2702.469 (emmamglass/bacterialvaginosis_interactions): Nicotinate and nicotinamide metabolism
Organism: Gardnerella vaginalis
9 reactions and 10 genes.
The model file names no subsystems; reactions are grouped by the subsystem or pathway that their identifiers have in BiGG, VMH, KEGG or MetaCyc, so a group may be only a fragment of its pathway.
Gene identifiers with a prefix, such as mul:MUL_3692, appear to be sequence matches in KEGG and can belong to other species.

1. Atp:Nicotinamide-Nucleotide Adenylyltransferase, Nucleus (rxn35311_c), EC 2.7.7.1, 2.7.7.18
   Nicotinamide ribonucleotide + ATP ⇌ NAD + PPi  (cytosol)
   Genes: mul:MUL_3692 or gvg:HMPREF0421_20862

2. Rxnbwi-19.X (rxn38696_c), EC 2.7.1.23
   ATP + NAD ⇌ NADP + ADP + H+  (cytosol)
   Genes: gvg:HMPREF0421_20594

3. Nicotinamide ribonucleotide phosphohydrolase (rxn30860_c), EC 3.1.3.5
   H2O + Nicotinamide ribonucleotide ⇌ Phosphate + N-Ribosylnicotinamide  (cytosol)
   Genes: bih:BIP78_1623

4. N-ribosylnicotinamide ribohydrolase (rxn15165_c), EC 3.2.2.-, 3.2.2.1
   N-Ribosylnicotinamide + H2O → Nicotinamide + H+ + beta-D-Ribofuranose  (cytosol)
   Genes: gvg:HMPREF0421_21146 or gvh:HMPREF9231_1032

5. Nicotinamide-D-ribonucleotide amidohydrolase (rxn01669_c), EC 3.5.1.42
   H2O + Nicotinamide ribonucleotide ⇌ NH3 + Nicotinate ribonucleotide  (cytosol)
   Genes: gvg:HMPREF0421_20869

6. Nicotinate Phosphoribosyltransferase (rxn31946_c), EC 2.4.2.11
   Nicotinate ribonucleotide + PPi ⇌ Niacin + PRPP  (cytosol)
   Genes: gvh:HMPREF9231_0401 or aaxa:NCTC10138_01451

7. Atp:Nicotinamide-Nucleotide Adenylyltransferase, Nucleus (rxn35310_c), EC 2.7.7.1, 2.7.7.18
   ATP + Nicotinate ribonucleotide → PPi + Deamido-NAD  (cytosol)
   Genes: mul:MUL_3692 or gvg:HMPREF0421_20862

8. Nad(+) Synthase (Glutamine-Hydrolysing) (rxn33083_c), EC 6.3.5.1
   L-Glutamine + Deamido-NAD + H2O + ATP → NAD + L-Glutamate + PPi + AMP + 2 H+  (cytosol)
   Genes: gvg:HMPREF0421_20632

9. Nicotinate D-ribonucleotide phosphohydrolase (rxn02400_c), EC 3.1.3.5
   H2O + Nicotinate ribonucleotide → Nicotinate D-ribonucleoside + Phosphate  (cytosol)
   Genes: bih:BIP78_1623